Lysine biosynthesis in Escherichia coli K-12
Subsystem of Escherichia coli K12 SEED model (ModelSEED/ProjectNotebooks), a genome-scale metabolic model of Escherichia coli K-12. It holds 8 reactions and 7 genes.
The model file names no subsystems; reactions are grouped by the subsystem or pathway that their identifiers have in BiGG, VMH, KEGG or MetaCyc, so a group may be only a fragment of its pathway.

reaction | equation | compartment | EC | gene rule | PMID
rxn03087: N-Succinyl-L-2,6-diaminoheptanedioate:2-ocoglytarate | 2-Oxoglutarate + N-Succinyl-L-2,6-diaminopimelate <=> L-Glutamate + N-Succinyl-L-2-amino-6-oxopimelate | cytosol | 2.6.1.17 | unknown gene | -
rxn02929: 2,3,4,5-Tetrahydrodipicolinate:NADP+ oxidoreductase | NADPH + H+ + Dihydrodipicolinate => NADP + tetrahydrodipicolinate | cytosol | 1.3.1.26 | peg.31 | -
rxn03031: Succinyl-CoA:2,3,4,5-tetrahydropyridine-2,6-dicarboxylate | H2O + Succinyl-CoA + tetrahydrodipicolinate => CoA + N-Succinyl-L-2-amino-6-oxopimelate | cytosol | 2.3.1.117 | peg.166 | -
rxn01973: N-Succinyl-LL-2,6-diaminoheptanedioate amidohydrolase | H2O + N-Succinyl-L-2,6-diaminopimelate => Succinate + LL-2,6-Diaminopimelate | cytosol | 3.5.1.18 | peg.2440 | -
rxn01974: LL-2,6-Diaminoheptanedioate 2-epimerase | LL-2,6-Diaminopimelate <=> meso-2,6-Diaminopimelate | cytosol | 5.1.1.7 | peg.3735 | -
rxn02011: UDP-N-acetylmuramoyl-L-alanyl-D-glutamate:meso-2,6- | ATP + meso-2,6-Diaminopimelate + UDP-N-acetylmuramoyl-L-alanyl-D-glutamate => ADP + Phosphate + H+ + UDP-N-acetylmuramoyl-L-alanyl-D-gamma-glutamyl-meso-2-6-diaminopimelate | cytosol | 6.3.2.13 | peg.86 | -
rxn03164: UDP-N-acetylmuramoyl-L-alanyl-D-glutamyl-meso-2,6- | ATP + Ala-Ala + UDP-N-acetylmuramoyl-L-alanyl-D-gamma-glutamyl-meso-2-6-diaminopimelate => ADP + Phosphate + H+ + UDP-N-acetylmuramoyl-L-alanyl-D-glutamyl-6-carboxy-L-lysyl-D-alanyl- D-alanine | cytosol | 6.3.2.10 | peg.87 | -
rxn00313: meso-2,6-Diaminoheptanedioate carboxy-lyase | H+ + meso-2,6-Diaminopimelate => CO2 + L-Lysine | cytosol | 4.1.1.20 | peg.2791 | -